Biosynthesis of cofactors - Mycobacterium tuberculosis H37Rv (part 1 of 2)
KEGG pathway mtv01240
Organism: Mycobacterium tuberculosis H37Rv (Prokaryotes > Bacteria > Actinomycetota > Mycobacterium)
The steps and any description are KEGG's general ones. This genome's genes are matched to them by orthology.
Class: Pathway map

## Cobalamin biosynthesis, cobyrinate a,c-diamide => cobalamin (module M00122, complete in this genome)
(1) Cob(II)yrinate a,c diamide => Adenosyl cobyrinate a,c diamide. 2 ATP + 2 Cob(II)yrinate a,c diamide + [Reduced NADPH---hemoprotein reductase] <=> 2 Triphosphate + 2 Adenosyl cobyrinate a,c diamide + [Oxidized NADPH---hemoprotein reductase] (R12184, EC 2.5.1.17). Catalysed by cob(I)alamin adenosyltransferase: RVBD_1314c; cob(I)alamin adenosyltransferase: RVBD_2849c.
(2) Adenosyl cobyrinate a,c diamide => Adenosyl cobyrinate hexaamide. Adenosyl cobyrinate a,c diamide + 4 L-Glutamine + 4 ATP + 4 H2O <=> Adenosyl cobyrinate hexaamide + 4 L-Glutamate + 4 Orthophosphate + 4 ADP (R05225, EC 6.3.5.10). Catalysed by adenosylcobyric acid synthase: RVBD_0255c.
(3) Adenosyl cobyrinate hexaamide => Adenosyl cobinamide. ATP + Adenosyl cobyrinate hexaamide + (R)-1-Aminopropan-2-ol <=> ADP + Orthophosphate + Adenosyl cobinamide (R07302, EC 6.3.1.10). Catalysed by adenosylcobinamide-phosphate synthase: RVBD_2236c.
(4) Adenosyl cobinamide => Adenosyl cobinamide phosphate. Adenosyl cobinamide + ATP <=> Adenosyl cobinamide phosphate + ADP (R05221, EC 2.7.1.156). Catalysed by adenosylcobinamide kinase / adenosylcobinamide-phosphate guanylyltransferase: RVBD_0254c. Alternatively: Adenosyl cobinamide + GTP <=> Adenosyl cobinamide phosphate + GDP (R06558, EC 2.7.1.156). Catalysed by adenosylcobinamide kinase / adenosylcobinamide-phosphate guanylyltransferase: RVBD_0254c.
- Alternative to steps 3-4: Adenosyl cobyrinate hexaamide => Adenosyl cobinamide phosphate. Adenosyl cobyrinate hexaamide + D-1-Aminopropan-2-ol O-phosphate + ATP <=> Adenosyl cobinamide phosphate + ADP + Orthophosphate (R06529, EC 6.3.1.10). Catalysed by adenosylcobinamide-phosphate synthase: RVBD_2236c.
(5) Adenosyl cobinamide phosphate => Adenosine-GDP-cobinamide. Adenosyl cobinamide phosphate + GTP <=> Adenosine-GDP-cobinamide + Diphosphate (R05222, EC 2.7.7.62). Catalysed by adenosylcobinamide kinase / adenosylcobinamide-phosphate guanylyltransferase: RVBD_0254c.
(6) New starting compound: Dimethylbenzimidazole => N1-(5-Phospho-alpha-D-ribosyl)-5,6-dimethylbenzimidazole. Nicotinate D-ribonucleotide + Dimethylbenzimidazole <=> Nicotinate + N1-(5-Phospho-alpha-D-ribosyl)-5,6-dimethylbenzimidazole + H+ (R04148, EC 2.4.2.21). Catalysed by nicotinate-nucleotide--dimethylbenzimidazole phosphoribosyltransferase: RVBD_2207.
(7) N1-(5-Phospho-alpha-D-ribosyl)-5,6-dimethylbenzimidazole => alpha-Ribazole. N1-(5-Phospho-alpha-D-ribosyl)-5,6-dimethylbenzimidazole + H2O <=> alpha-Ribazole + Orthophosphate (R04594, EC 3.1.3.73). Catalysed by ribonuclease H / adenosylcobalamin/alpha-ribazole phosphatase: RVBD_2228c.
(8) Adenosine-GDP-cobinamide + alpha-Ribazole => Cobamide coenzyme. Cobamide coenzyme + GMP <=> Adenosine-GDP-cobinamide + alpha-Ribazole (R05223, EC 2.7.8.26). Catalysed by adenosylcobinamide-GDP ribazoletransferase: RVBD_2208.

## Heme biosynthesis, bacteria, glutamyl-tRNA => coproporphyrin III => heme (module M00926, complete in this genome)
(1) L-Glutamyl-tRNA(Glu) => (S)-4-Amino-5-oxopentanoate. L-Glutamyl-tRNA(Glu) + NADPH + H+ <=> (S)-4-Amino-5-oxopentanoate + tRNA(Glu) + NADP+ (R04109, EC 1.2.1.70). Catalysed by glutamyl-tRNA reductase: RVBD_0509.
(2) (S)-4-Amino-5-oxopentanoate => 5-Aminolevulinate. 5-Aminolevulinate <=> (S)-4-Amino-5-oxopentanoate (R02272, EC 5.4.3.8). Catalysed by glutamate-1-semialdehyde 2,1-aminomutase: RVBD_0524.
(3) 5-Aminolevulinate => Porphobilinogen. 2 5-Aminolevulinate <=> Porphobilinogen + 2 H2O (R00036, EC 4.2.1.24). Catalysed by porphobilinogen synthase: RVBD_0512.
(4) Porphobilinogen => Hydroxymethylbilane. 4 Porphobilinogen + H2O <=> Hydroxymethylbilane + 4 Ammonia (R00084, EC 2.5.1.61). Catalysed by hydroxymethylbilane synthase: RVBD_0510.
(5) Hydroxymethylbilane => Uroporphyrinogen III. Hydroxymethylbilane <=> Uroporphyrinogen III + H2O (R03165, EC 4.2.1.75). Catalysed by uroporphyrinogen-III synthase: RVBD_0260c; uroporphyrinogen III methyltransferase / synthase: RVBD_0511.
(6) Uroporphyrinogen III => Coproporphyrinogen III. Uroporphyrinogen III <=> Coproporphyrinogen III + 4 CO2 (R03197, EC 4.1.1.37). Catalysed by uroporphyrinogen decarboxylase: RVBD_2678c.
(7) Coproporphyrinogen III => Coproporphyrin III. Coproporphyrinogen III + 3 Oxygen <=> Coproporphyrin III + 3 Hydrogen peroxide (R04178, EC 1.3.3.15). Catalysed by protoporphyrinogen/coproporphyrinogen III oxidase: RVBD_2677c.
(8) Coproporphyrin III => Fe-coproporphyrin III. Fe-coproporphyrin III + 2 H+ <=> Coproporphyrin III + Fe2+ (R11329, EC 4.99.1.9). Catalysed by protoporphyrin/coproporphyrin ferrochelatase: RVBD_1485.
(9) Fe-coproporphyrin III => Heme. Fe-coproporphyrin III + 2 Hydrogen peroxide <=> Heme + 2 CO2 + 4 H2O (R11522, EC 1.3.98.5). Catalysed by hydrogen peroxide-dependent heme synthase: RVBD_2676c.

## Siroheme biosynthesis, glutamyl-tRNA => siroheme (module M00846, complete in this genome)
(1) L-Glutamyl-tRNA(Glu) => (S)-4-Amino-5-oxopentanoate. Reaction R04109 (RVBD_0509), as in step 1 of module M00926.
(2) (S)-4-Amino-5-oxopentanoate => 5-Aminolevulinate. Reaction R02272 (RVBD_0524), as in step 2 of module M00926.
(3) 5-Aminolevulinate => Porphobilinogen. Reaction R00036 (RVBD_0512), as in step 3 of module M00926.
(4) Porphobilinogen => Hydroxymethylbilane. Reaction R00084 (RVBD_0510), as in step 4 of module M00926.
(5) Hydroxymethylbilane => Uroporphyrinogen III. Reaction R03165 (RVBD_0260c, RVBD_0511), as in step 5 of module M00926.
(6) Uroporphyrinogen III => Precorrin 2. 2 S-Adenosyl-L-methionine + Uroporphyrinogen III <=> 2 S-Adenosyl-L-homocysteine + Precorrin 2 (R03194, EC 2.1.1.107). Catalysed by uroporphyrin-III C-methyltransferase / precorrin-2 dehydrogenase / sirohydrochlorin ferrochelatase: RVBD_2847c; uroporphyrinogen III methyltransferase / synthase: RVBD_0511.
(7) Precorrin 2 => Sirohydrochlorin. Precorrin 2 + NAD+ <=> Sirohydrochlorin + NADH + H+ (R03947, EC 1.3.1.76). Catalysed by uroporphyrin-III C-methyltransferase / precorrin-2 dehydrogenase / sirohydrochlorin ferrochelatase: RVBD_2847c.
(8) Sirohydrochlorin => Siroheme. Siroheme + 2 H+ <=> Fe2+ + Sirohydrochlorin (R02864, EC 4.99.1.4). Catalysed by uroporphyrin-III C-methyltransferase / precorrin-2 dehydrogenase / sirohydrochlorin ferrochelatase: RVBD_2847c.

## Pyrimidine ribonucleotide biosynthesis, UMP => UDP/UTP,CDP/CTP (module M00052, complete in this genome)
(1) UMP <=> UDP. ATP + UMP <=> ADP + UDP (R00158, EC 2.7.4.22). Catalysed by uridylate kinase: RVBD_2883c.
(2) UDP <=> UTP. ATP + UDP <=> ADP + UTP (R00156, EC 2.7.4.6). Catalysed by nucleoside-diphosphate kinase: RVBD_2445c.
(3) UTP => CTP. ATP + UTP + Ammonia <=> ADP + Orthophosphate + CTP (R00571, EC 6.3.4.2). Catalysed by CTP synthase: RVBD_1699. Alternatively: ATP + UTP + L-Glutamine + H2O <=> ADP + Orthophosphate + CTP + L-Glutamate (R00573, EC 6.3.4.2). Catalysed by CTP synthase: RVBD_1699.
(4) CTP <=> CDP. ATP + CDP <=> ADP + CTP (R00570, EC 2.7.4.6). Catalysed by nucleoside-diphosphate kinase: RVBD_2445c.

## NAD biosynthesis, aspartate => quinolinate => NAD (module M00115, complete in this genome)
(1) L-Aspartate => Iminoaspartate. L-Aspartate + Oxygen <=> Iminoaspartate + Hydrogen peroxide (R00481, EC 1.4.3.16). Catalysed by L-aspartate oxidase: RVBD_1595.
(2) Iminoaspartate => Quinolinate. Quinolinate + 2 H2O + Orthophosphate <=> Iminoaspartate + Glycerone phosphate (R04292, EC 2.5.1.72). Catalysed by quinolinate synthase: RVBD_1594.
(3) Quinolinate => Nicotinate D-ribonucleotide. Nicotinate D-ribonucleotide + Diphosphate + CO2 <=> Quinolinate + 5-Phospho-alpha-D-ribose 1-diphosphate (R03348, EC 2.4.2.19). Catalysed by nicotinate-nucleotide pyrophosphorylase (carboxylating): RVBD_1596.
(4) Nicotinate D-ribonucleotide => Deamino-NAD+. ATP + Nicotinate D-ribonucleotide <=> Diphosphate + Deamino-NAD+ (R03005, EC 2.7.7.18). Catalysed by nicotinate-nucleotide adenylyltransferase: RVBD_2421c.
(5) Deamino-NAD+ => NAD+. ATP + Deamino-NAD+ + L-Glutamine + H2O <=> AMP + Diphosphate + NAD+ + L-Glutamate (R00257, EC 6.3.5.1). Catalysed by NAD+ synthase (glutamine-hydrolysing): RVBD_2438c.

## Pantothenate biosynthesis, valine/L-aspartate => pantothenate (module M00119, complete in this genome)
(1) L-Valine <=> 3-Methyl-2-oxobutanoic acid. L-Valine + 2-Oxoglutarate <=> 3-Methyl-2-oxobutanoic acid + L-Glutamate (R01214, EC 2.6.1.42). Catalysed by branched-chain amino acid aminotransferase: RVBD_2210c.
(2) 3-Methyl-2-oxobutanoic acid => 2-Dehydropantoate. 5,10-Methylenetetrahydrofolate + 3-Methyl-2-oxobutanoic acid + H2O <=> Tetrahydrofolate + 2-Dehydropantoate (R01226, EC 2.1.2.11). Catalysed by 3-methyl-2-oxobutanoate hydroxymethyltransferase: RVBD_2225.
(3) 2-Dehydropantoate => (R)-Pantoate. (R)-Pantoate + NADP+ <=> 2-Dehydropantoate + NADPH + H+ (R02472, EC 1.1.1.169). Catalysed by 2-dehydropantoate 2-reductase: RVBD_2573.
(4) New starting compound: L-Aspartate => beta-Alanine. L-Aspartate <=> beta-Alanine + CO2 (R00489, EC 4.1.1.11). Catalysed by aspartate 1-decarboxylase: RVBD_3601c.
(5) (R)-Pantoate + beta-Alanine => Pantothenate. ATP + (R)-Pantoate + beta-Alanine <=> AMP + Diphosphate + Pantothenate (R02473, EC 6.3.2.1). Catalysed by pantoate--beta-alanine ligase: RVBD_3602c.

## Coenzyme A biosynthesis, pantothenate => CoA (module M00120, complete in this genome)
(1) Pantothenate => D-4'-Phosphopantothenate. ATP + Pantothenate <=> ADP + D-4'-Phosphopantothenate (R03018, EC 2.7.1.33). Catalysed by type I pantothenate kinase: RVBD_1092c; type III pantothenate kinase: RVBD_3600c.
(2) D-4'-Phosphopantothenate => (R)-4'-Phosphopantothenoyl-L-cysteine. CTP + D-4'-Phosphopantothenate + L-Cysteine <=> CMP + Diphosphate + (R)-4'-Phosphopantothenoyl-L-cysteine (R04231, EC 6.3.2.5). Catalysed by phosphopantothenoylcysteine decarboxylase / phosphopantothenate---cysteine ligase: RVBD_1391.
(3) (R)-4'-Phosphopantothenoyl-L-cysteine => Pantetheine 4'-phosphate. (R)-4'-Phosphopantothenoyl-L-cysteine <=> Pantetheine 4'-phosphate + CO2 (R03269, EC 4.1.1.36). Catalysed by phosphopantothenoylcysteine decarboxylase / phosphopantothenate---cysteine ligase: RVBD_1391.
(4) Pantetheine 4'-phosphate => Dephospho-CoA. ATP + Pantetheine 4'-phosphate <=> Diphosphate + Dephospho-CoA (R03035, EC 2.7.7.3). Catalysed by pantetheine-phosphate adenylyltransferase: RVBD_2965c.
(5) Dephospho-CoA => CoA. ATP + Dephospho-CoA <=> ADP + CoA (R00130, EC 2.7.1.24). Catalysed by dephospho-CoA kinase: RVBD_1631.

## Biotin biosynthesis, pimeloyl-ACP/CoA => biotin (module M00123, complete in this genome)
(1) Pimeloyl-[acyl-carrier protein] => 8-Amino-7-oxononanoate. Pimeloyl-[acyl-carrier protein] + L-Alanine <=> 8-Amino-7-oxononanoate + Acyl-carrier protein + CO2 (R10124, EC 2.3.1.47). Catalysed by 8-amino-7-oxononanoate synthase: RVBD_0032, RVBD_1569.
(2) New starting compound: Pimeloyl-CoA => 8-Amino-7-oxononanoate. Pimeloyl-CoA + L-Alanine <=> 8-Amino-7-oxononanoate + CoA + CO2 (R03210, EC 2.3.1.47). Catalysed by 8-amino-7-oxononanoate synthase: RVBD_0032, RVBD_1569.
(3) 8-Amino-7-oxononanoate => 7,8-Diaminononanoate. S-Adenosyl-L-methionine + 8-Amino-7-oxononanoate <=> S-Adenosyl-4-methylthio-2-oxobutanoate + 7,8-Diaminononanoate (R03231, EC 2.6.1.62). Catalysed by adenosylmethionine---8-amino-7-oxononanoate aminotransferase: RVBD_1568.
(4) 7,8-Diaminononanoate => Dethiobiotin. ATP + 7,8-Diaminononanoate + CO2 <=> ADP + Orthophosphate + Dethiobiotin (R03182, EC 6.3.3.3). Catalysed by dethiobiotin synthetase: RVBD_1570.
(5) Dethiobiotin => Biotin. Dethiobiotin + Sulfur donor + 2 S-Adenosyl-L-methionine + 2 e- + 2 H+ <=> Biotin + 2 L-Methionine + 2 5'-Deoxyadenosine (R01078, EC 2.8.1.6). Catalysed by biotin synthase: RVBD_1589.

## Adenine ribonucleotide biosynthesis, IMP => ADP,ATP (module M00049, complete in this genome)
(1) IMP => N6-(1,2-Dicarboxyethyl)-AMP. GTP + IMP + L-Aspartate <=> GDP + Orthophosphate + N6-(1,2-Dicarboxyethyl)-AMP (R01135, EC 6.3.4.4). Catalysed by adenylosuccinate synthase: RVBD_0357c.
(2) N6-(1,2-Dicarboxyethyl)-AMP => AMP. N6-(1,2-Dicarboxyethyl)-AMP <=> Fumarate + AMP (R01083, EC 4.3.2.2). Catalysed by adenylosuccinate lyase: RVBD_0777.
(3) AMP => ADP. ATP + AMP <=> 2 ADP (R00127, EC 2.7.4.3). Catalysed by adenylate kinase: RVBD_0733.
(4) ADP => ATP. ATP + NDP <=> ADP + Nucleoside triphosphate (R00331, EC 2.7.4.6). Catalysed by nucleoside-diphosphate kinase: RVBD_2445c.

## Lipoic acid biosynthesis, plants and bacteria, octanoyl-ACP => dihydrolipoyl-E2/H (module M00881, complete in this genome)
(1) Octanoyl-[acp] => [Lipoyl-carrier protein E2]-N6-octanoyl-L-lysine. Octanoyl-[acp] + Lipoyl-carrier protein E2 <=> [Lipoyl-carrier protein E2]-N6-octanoyl-L-lysine + Acyl-carrier protein (R12427, EC 2.3.1.181). Catalysed by lipoyl(octanoyl) transferase: RVBD_2217.
(2) [Lipoyl-carrier protein E2]-N6-octanoyl-L-lysine => Enzyme N6-(dihydrolipoyl)lysine. [Lipoyl-carrier protein E2]-N6-octanoyl-L-lysine + [Fe-S] cluster scaffold protein carrying a [4Fe-4S]2+ cluster + 2 S-Adenosyl-L-methionine + 2 Reduced [2Fe-2S] ferredoxin + 8 H+ <=> Enzyme N6-(dihydrolipoyl)lysine + [Fe-S] cluster scaffold protein + 2 Hydrogen sulfide + 4 Fe2+ + 2 L-Methionine + 2 5'-Deoxyadenosine + 2 Oxidized [2Fe-2S] ferredoxin (R12423, EC 2.8.1.8). Catalysed by lipoyl synthase: RVBD_2218.
(3) From the substrate of step 1: Octanoyl-[acp] => [Glycine cleavage system H]-N6-octanoyl-L-lysine. Octanoyl-[acp] + Glycine cleavage system H <=> [Glycine cleavage system H]-N6-octanoyl-L-lysine + Acyl-carrier protein (R12428, EC 2.3.1.181). Catalysed by lipoyl(octanoyl) transferase: RVBD_2217.
(4) [Glycine cleavage system H]-N6-octanoyl-L-lysine => Dihydrolipoylprotein. [Glycine cleavage system H]-N6-octanoyl-L-lysine + [Fe-S] cluster scaffold protein carrying a [4Fe-4S]2+ cluster + 2 S-Adenosyl-L-methionine + 2 Reduced [2Fe-2S] ferredoxin + 8 H+ <=> Dihydrolipoylprotein + [Fe-S] cluster scaffold protein + 2 Hydrogen sulfide + 4 Fe2+ + 2 L-Methionine + 2 5'-Deoxyadenosine + 2 Oxidized [2Fe-2S] ferredoxin (R12424, EC 2.8.1.8). Catalysed by lipoyl synthase: RVBD_2218.

## Cobalamin biosynthesis, aerobic, uroporphyrinogen III => precorrin 2 => cobyrinate a,c-diamide (module M00925, partly present)
(1) Uroporphyrinogen III => Precorrin 2. Reaction R03194 (RVBD_2847c, RVBD_0511), as in step 6 of module M00846.
(2) Precorrin 2 => Precorrin 3A. S-Adenosyl-L-methionine + Precorrin 2 <=> S-Adenosyl-L-homocysteine + Precorrin 3A + H+ (R03948, EC 2.1.1.130). Catalysed by precorrin-2 C20-methyltransferase / precorrin-3B C17-methyltransferase: RVBD_2066.
(3) Precorrin 3A => Precorrin 3B. Precorrin 3A + Oxygen + NADH + H+ <=> Precorrin 3B + NAD+ + H2O (R05217, EC 1.14.13.83). Catalysed by precorrin-3B synthase: RVBD_2064.
(4) Precorrin 3B => Precorrin 4. S-Adenosyl-L-methionine + Precorrin 3B <=> S-Adenosyl-L-homocysteine + Precorrin 4 (R05180, EC 2.1.1.131). Catalysed by precorrin-2 C20-methyltransferase / precorrin-3B C17-methyltransferase: RVBD_2066.
(5) Precorrin 4 => Precorrin 5. S-Adenosyl-L-methionine + Precorrin 4 <=> S-Adenosyl-L-homocysteine + Precorrin 5 (R05181, EC 2.1.1.133). Catalysed by precorrin-4/cobalt-precorrin-4 C11-methyltransferase: RVBD_2071c.
(6) Precorrin 5 => Precorrin 6X. Reaction R05219. No gene is listed for this step.
(7) Precorrin 6X => Precorrin 6Y. Precorrin 6Y + NADP+ <=> Precorrin 6X + NADPH + H+ (R05150, EC 1.3.1.54). Catalysed by precorrin-6A/cobalt-precorrin-6A reductase: RVBD_2070c.
(8) Precorrin 6Y => Precorrin 8X. 2 S-Adenosyl-L-methionine + Precorrin 6Y <=> 2 S-Adenosyl-L-homocysteine + Precorrin 8X + CO2 (R05149, EC 2.1.1.132). Catalysed by precorrin-6B C5,15-methyltransferase / cobalt-precorrin-6B C5,C15-methyltransferase: RVBD_2072c.
(9) Precorrin 8X <=> Hydrogenobyrinate (R05177, EC 5.4.99.61). Catalysed by precorrin-8X/cobalt-precorrin-8 methylmutase: RVBD_2065.
(10) Hydrogenobyrinate => Hydrogenobyrinate a,c diamide. Hydrogenobyrinate + 2 L-Glutamine + 2 ATP + 2 H2O <=> Hydrogenobyrinate a,c diamide + 2 Orthophosphate + 2 L-Glutamate + 2 ADP (R05224, EC 6.3.5.9). Catalysed by cobyrinic acid a,c-diamide synthase: RVBD_2848c.
(11) Hydrogenobyrinate a,c diamide => Cob(II)yrinate a,c diamide. Hydrogenobyrinate a,c diamide + Cobalt ion + ATP + H2O <=> Cob(II)yrinate a,c diamide + Orthophosphate + ADP + H+ (R05227, EC 6.6.1.2). Catalysed by cobaltochelatase CobN: RVBD_2062c.

## Heme biosynthesis, plants and bacteria, glutamate => heme (module M00121, partly present)
(1) L-Glutamate => L-Glutamyl-tRNA(Glu). tRNA(Glu) + L-Glutamate + ATP <=> L-Glutamyl-tRNA(Glu) + Diphosphate + AMP (R05578, EC 6.1.1.17). Catalysed by glutamyl-tRNA synthetase: RVBD_2992c.
(2) L-Glutamyl-tRNA(Glu) => (S)-4-Amino-5-oxopentanoate. Reaction R04109 (RVBD_0509), as in step 1 of module M00926.
(3) (S)-4-Amino-5-oxopentanoate => 5-Aminolevulinate. Reaction R02272 (RVBD_0524), as in step 2 of module M00926.
(4) 5-Aminolevulinate => Porphobilinogen. Reaction R00036 (RVBD_0512), as in step 3 of module M00926.
(5) Porphobilinogen => Hydroxymethylbilane. Reaction R00084 (RVBD_0510), as in step 4 of module M00926.
(6) Hydroxymethylbilane => Uroporphyrinogen III. Reaction R03165 (RVBD_0260c, RVBD_0511), as in step 5 of module M00926.
(7) Uroporphyrinogen III => Coproporphyrinogen III. Reaction R03197 (RVBD_2678c), as in step 6 of module M00926.
(8) Coproporphyrinogen III => Protoporphyrinogen IX. Reaction R03220 or R06895. No gene is listed for this step.
(9) Protoporphyrinogen IX => Protoporphyrin. Protoporphyrinogen IX + 3 Oxygen <=> Protoporphyrin + 3 Hydrogen peroxide (R03222, EC 1.3.3.4). Catalysed by protoporphyrinogen/coproporphyrinogen III oxidase: RVBD_2677c.
(10) Protoporphyrin => Heme. Protoporphyrin + Fe2+ <=> Heme + 2 H+ (R00310, EC 4.98.1.1). Catalysed by protoporphyrin/coproporphyrin ferrochelatase: RVBD_1485.

## Riboflavin biosynthesis, plants and bacteria, GTP => riboflavin/FMN/FAD (module M00125, partly present)
(1) GTP => 2,5-Diamino-6-(5-phospho-D-ribosylamino)pyrimidin-4(3H)-one. GTP + 4 H2O <=> Formate + 2,5-Diamino-6-(5-phospho-D-ribosylamino)pyrimidin-4(3H)-one + 2 Orthophosphate (R00425, EC 3.5.4.25). Catalysed by 3,4-dihydroxy 2-butanone 4-phosphate synthase / GTP cyclohydrolase II: RVBD_1415, RVBD_1940.
(2) 2,5-Diamino-6-(5-phospho-D-ribosylamino)pyrimidin-4(3H)-one => 5-Amino-6-(5'-phosphoribosylamino)uracil. 2,5-Diamino-6-(5-phospho-D-ribosylamino)pyrimidin-4(3H)-one + H2O <=> 5-Amino-6-(5'-phosphoribosylamino)uracil + Ammonia (R03459, EC 3.5.4.26). Catalysed by diaminohydroxyphosphoribosylaminopyrimidine deaminase / 5-amino-6-(5-phosphoribosylamino)uracil reductase: RVBD_1409.
(3) 5-Amino-6-(5'-phosphoribosylamino)uracil => 5-Amino-6-(5'-phospho-D-ribitylamino)uracil. 5-Amino-6-(5'-phospho-D-ribitylamino)uracil + NADP+ <=> 5-Amino-6-(5'-phosphoribosylamino)uracil + NADPH + H+ (R03458, EC 1.1.1.193). Catalysed by diaminohydroxyphosphoribosylaminopyrimidine deaminase / 5-amino-6-(5-phosphoribosylamino)uracil reductase: RVBD_1409.
(4) 5-Amino-6-(5'-phospho-D-ribitylamino)uracil => 5-Amino-6-(1-D-ribitylamino)uracil. Reaction R07280. No gene is listed for this step.
(5) New starting compound: D-Ribulose 5-phosphate => L-3,4-Dihydroxybutan-2-one 4-phosphate. D-Ribulose 5-phosphate <=> L-3,4-Dihydroxybutan-2-one 4-phosphate + Formate (R07281, EC 4.1.99.12). Catalysed by 3,4-dihydroxy 2-butanone 4-phosphate synthase / GTP cyclohydrolase II: RVBD_1415, RVBD_1940.
(6) 5-Amino-6-(1-D-ribitylamino)uracil + L-3,4-Dihydroxybutan-2-one 4-phosphate => 6,7-Dimethyl-8-(D-ribityl)lumazine. 5-Amino-6-(1-D-ribitylamino)uracil + L-3,4-Dihydroxybutan-2-one 4-phosphate <=> 6,7-Dimethyl-8-(D-ribityl)lumazine + 2 H2O + Orthophosphate (R04457, EC 2.5.1.78). Catalysed by 6,7-dimethyl-8-ribityllumazine synthase: RVBD_1416.
(7) 6,7-Dimethyl-8-(D-ribityl)lumazine => Riboflavin. 2 6,7-Dimethyl-8-(D-ribityl)lumazine <=> Riboflavin + 5-Amino-6-(1-D-ribitylamino)uracil (R00066, EC 2.5.1.9). Catalysed by riboflavin synthase: RVBD_1412.
(8) Riboflavin => FMN. ATP + Riboflavin <=> ADP + FMN (R00549, EC 2.7.1.26). Catalysed by riboflavin kinase / FMN adenylyltransferase: RVBD_2786c.
(9) FMN => FAD. ATP + FMN <=> Diphosphate + FAD (R00161, EC 2.7.7.2). Catalysed by riboflavin kinase / FMN adenylyltransferase: RVBD_2786c.

## Menaquinone biosynthesis, chorismate (+ polyprenyl-PP) => menaquinol (module M00116, partly present)
(1) Chorismate <=> Isochorismate. Reaction R01717. No gene is listed for this step.
(2) Isochorismate => 2-Succinyl-5-enolpyruvyl-6-hydroxy-3-cyclohexene-1-carboxylate. Isochorismate + 2-Oxoglutarate <=> 2-Succinyl-5-enolpyruvyl-6-hydroxy-3-cyclohexene-1-carboxylate + CO2 (R08165, EC 2.2.1.9). Catalysed by 2-succinyl-5-enolpyruvyl-6-hydroxy-3-cyclohexene-1-carboxylate synthase: RVBD_0555.
(3) 2-Succinyl-5-enolpyruvyl-6-hydroxy-3-cyclohexene-1-carboxylate => (1R,6R)-6-Hydroxy-2-succinylcyclohexa-2,4-diene-1-carboxylate. Reaction R08166. No gene is listed for this step.
